A KEGG organism pathway
Organism: Chlamydia psittaci CP3 (Prokaryotes > Bacteria > Chlamydiota > Chlamydia)
The steps and any description are KEGG's general ones. This genome's genes are matched to them by orthology.

## Reaction sequence 1
1) Pyruvate + Thiamin diphosphate => 2-(alpha-Hydroxyethyl)thiamine diphosphate. Pyruvate + Thiamin diphosphate <=> 2-(alpha-Hydroxyethyl)thiamine diphosphate + CO2 (R00014, EC 1.2.4.1). Catalysed by pyruvate dehydrogenase E1 component subunit alpha: pdhA (B711_0554); pyruvate dehydrogenase E1 component subunit beta: pdhB (B711_0553).
2) 2-(alpha-Hydroxyethyl)thiamine diphosphate + Enzyme N6-(lipoyl)lysine <=> [Dihydrolipoyllysine-residue acetyltransferase] S-acetyldihydrolipoyllysine + Thiamin diphosphate (R03270, EC 1.2.4.1). Catalysed by pyruvate dehydrogenase E1 component subunit alpha: pdhA; pyruvate dehydrogenase E1 component subunit beta: pdhB.
3) [Dihydrolipoyllysine-residue acetyltransferase] S-acetyldihydrolipoyllysine => Acetyl-CoA + Enzyme N6-(dihydrolipoyl)lysine. Acetyl-CoA + Enzyme N6-(dihydrolipoyl)lysine <=> CoA + [Dihydrolipoyllysine-residue acetyltransferase] S-acetyldihydrolipoyllysine (R02569, EC 2.3.1.12). Catalysed by pyruvate dehydrogenase E2 component (dihydrolipoyllysine-residue acetyltransferase): B711_0552.
Alternative to steps 1-3: Pyruvate => Acetyl-CoA. Pyruvate + CoA + NAD+ <=> Acetyl-CoA + CO2 + NADH + H+ (R00209, EC 1.2.1.104). Catalysed by pyruvate dehydrogenase E1 component subunit alpha: pdhA; pyruvate dehydrogenase E1 component subunit beta: pdhB; dihydrolipoyl dehydrogenase: lpdA (B711_1065); pyruvate dehydrogenase E2 component (dihydrolipoyllysine-residue acetyltransferase): B711_0552.
4) Enzyme N6-(dihydrolipoyl)lysine <=> Enzyme N6-(lipoyl)lysine. Enzyme N6-(dihydrolipoyl)lysine + NAD+ <=> Enzyme N6-(lipoyl)lysine + NADH + H+ (R07618, EC 1.8.1.4). Catalysed by dihydrolipoyl dehydrogenase: lpdA.

## Reaction sequence 2 (genes listed for only part of it)
1) Octanoyl-[acp] => [Lipoyl-carrier protein E2]-N6-octanoyl-L-lysine. Reaction R12427. No gene is listed for this step.
2) [Lipoyl-carrier protein E2]-N6-octanoyl-L-lysine => Enzyme N6-(dihydrolipoyl)lysine. [Lipoyl-carrier protein E2]-N6-octanoyl-L-lysine + [Fe-S] cluster scaffold protein carrying a [4Fe-4S]2+ cluster + 2 S-Adenosyl-L-methionine + 2 Reduced [2Fe-2S] ferredoxin + 8 H+ <=> Enzyme N6-(dihydrolipoyl)lysine + [Fe-S] cluster scaffold protein + 2 Hydrogen sulfide + 4 Fe2+ + 2 L-Methionine + 2 5'-Deoxyadenosine + 2 Oxidized [2Fe-2S] ferredoxin (R12423, EC 2.8.1.8). Catalysed by lipoyl synthase: lipA (B711_1066).
3) From the substrate of step 1: Octanoyl-[acp] => [Glycine cleavage system H]-N6-octanoyl-L-lysine. Reaction R12428. No gene is listed for this step.
4) [Glycine cleavage system H]-N6-octanoyl-L-lysine => Dihydrolipoylprotein. [Glycine cleavage system H]-N6-octanoyl-L-lysine + [Fe-S] cluster scaffold protein carrying a [4Fe-4S]2+ cluster + 2 S-Adenosyl-L-methionine + 2 Reduced [2Fe-2S] ferredoxin + 8 H+ <=> Dihydrolipoylprotein + [Fe-S] cluster scaffold protein + 2 Hydrogen sulfide + 4 Fe2+ + 2 L-Methionine + 2 5'-Deoxyadenosine + 2 Oxidized [2Fe-2S] ferredoxin (R12424, EC 2.8.1.8). Catalysed by lipoyl synthase: lipA.

## Further reactions
Dihydrolipoylprotein <=> Lipoylprotein. Dihydrolipoylprotein + NAD+ <=> Lipoylprotein + NADH + H+ (R03815, EC 1.8.1.4). Catalysed by dihydrolipoyl dehydrogenase: lpdA.
2-Oxoglutarate + Thiamin diphosphate => 3-Carboxy-1-hydroxypropyl-ThPP. 2-Oxoglutarate + Thiamin diphosphate <=> 3-Carboxy-1-hydroxypropyl-ThPP + CO2 (R00621, EC 1.2.4.2). Catalysed by 2-oxoglutarate dehydrogenase E1 component: sucA (B711_0485).
3-Carboxy-1-hydroxypropyl-ThPP + Enzyme N6-(lipoyl)lysine <=> [Dihydrolipoyllysine-residue succinyltransferase] S-succinyldihydrolipoyllysine + Thiamin diphosphate (R03316, EC 1.2.4.2). Catalysed by 2-oxoglutarate dehydrogenase E1 component: sucA.
Links Thiamin diphosphate + 3-Methyl-2-oxobutanoic acid and 2-Methyl-1-hydroxypropyl-ThPP. 3-Methyl-2-oxobutanoic acid + Thiamin diphosphate <=> 2-Methyl-1-hydroxypropyl-ThPP + CO2 (R07599, EC 1.2.4.4). Catalysed by 2-oxoisovalerate dehydrogenase E1 component: B711_0381.
Links 2-Methyl-1-hydroxypropyl-ThPP + Enzyme N6-(lipoyl)lysine and Thiamin diphosphate + [Dihydrolipoyllysine-residue (2-methylpropanoyl)transferase] S-(2-methylpropanoyl)dihydrolipoyllysine. 2-Methyl-1-hydroxypropyl-ThPP + Enzyme N6-(lipoyl)lysine <=> [Dihydrolipoyllysine-residue (2-methylpropanoyl)transferase] S-(2-methylpropanoyl)dihydrolipoyllysine + Thiamin diphosphate (R07600, EC 1.2.4.4). Catalysed by 2-oxoisovalerate dehydrogenase E1 component: B711_0381.
Links Thiamin diphosphate + 4-Methyl-2-oxopentanoate and 3-Methyl-1-hydroxybutyl-ThPP. 4-Methyl-2-oxopentanoate + Thiamin diphosphate <=> 3-Methyl-1-hydroxybutyl-ThPP + CO2 (R07601, EC 1.2.4.4). Catalysed by 2-oxoisovalerate dehydrogenase E1 component: B711_0381.
Links 3-Methyl-1-hydroxybutyl-ThPP + Enzyme N6-(lipoyl)lysine and Thiamin diphosphate + [Dihydrolipoyllysine-residue (2-methylpropanoyl)transferase] S-(3-methylbutanoyl)dihydrolipoyllysine. 3-Methyl-1-hydroxybutyl-ThPP + Enzyme N6-(lipoyl)lysine <=> [Dihydrolipoyllysine-residue (2-methylpropanoyl)transferase] S-(3-methylbutanoyl)dihydrolipoyllysine + Thiamin diphosphate (R07602, EC 1.2.4.4). Catalysed by 2-oxoisovalerate dehydrogenase E1 component: B711_0381.
Links Thiamin diphosphate + (S)-3-Methyl-2-oxopentanoic acid and 2-Methyl-1-hydroxybutyl-ThPP. (S)-3-Methyl-2-oxopentanoic acid + Thiamin diphosphate <=> 2-Methyl-1-hydroxybutyl-ThPP + CO2 (R07603, EC 1.2.4.4). Catalysed by 2-oxoisovalerate dehydrogenase E1 component: B711_0381.
Links 2-Methyl-1-hydroxybutyl-ThPP + Enzyme N6-(lipoyl)lysine and Thiamin diphosphate + [Dihydrolipoyllysine-residue (2-methylpropanoyl)transferase] S-(2-methylbutanoyl)dihydrolipoyllysine. 2-Methyl-1-hydroxybutyl-ThPP + Enzyme N6-(lipoyl)lysine <=> [Dihydrolipoyllysine-residue (2-methylpropanoyl)transferase] S-(2-methylbutanoyl)dihydrolipoyllysine + Thiamin diphosphate (R07604, EC 1.2.4.4). Catalysed by 2-oxoisovalerate dehydrogenase E1 component: B711_0381.
[Dihydrolipoyllysine-residue succinyltransferase] S-glutaryldihydrolipoyllysine => Enzyme N6-(dihydrolipoyl)lysine + Glutaryl-CoA. Glutaryl-CoA + Enzyme N6-(dihydrolipoyl)lysine <=> CoA + [Dihydrolipoyllysine-residue succinyltransferase] S-glutaryldihydrolipoyllysine (R02571, EC 2.3.1.61). Catalysed by 2-oxoglutarate dehydrogenase E2 component (dihydrolipoamide succinyltransferase): B711_0252, sucB (B711_0486).
[Dihydrolipoyllysine-residue succinyltransferase] S-succinyldihydrolipoyllysine => Succinyl-CoA + Enzyme N6-(dihydrolipoyl)lysine. Succinyl-CoA + Enzyme N6-(dihydrolipoyl)lysine <=> CoA + [Dihydrolipoyllysine-residue succinyltransferase] S-succinyldihydrolipoyllysine (R02570, EC 2.3.1.61). Catalysed by 2-oxoglutarate dehydrogenase E2 component (dihydrolipoamide succinyltransferase): B711_0252, sucB.
(R)-Lipoate => Lipoyl-AMP. ATP + (R)-Lipoate <=> Diphosphate + Lipoyl-AMP (R07770, EC 6.3.1.20). Catalysed by lipoate---protein ligase: B711_0144, B711_0412.
Octanoic acid => [Lipoyl-carrier protein E2]-N6-octanoyl-L-lysine. ATP + Octanoic acid + Lipoyl-carrier protein E2 <=> [Lipoyl-carrier protein E2]-N6-octanoyl-L-lysine + AMP + Diphosphate (R12429, EC 6.3.1.20). Catalysed by lipoate---protein ligase: B711_0144, B711_0412.
(R)-Lipoate => Lipoylprotein. ATP + (R)-Lipoate + Glycine cleavage system H <=> Lipoylprotein + AMP + Diphosphate (R12433, EC 6.3.1.20). Catalysed by lipoate---protein ligase: B711_0144, B711_0412.
Dihydrolipoate => Dihydrolipoyl-AMP. ATP + Dihydrolipoate <=> Dihydrolipoyl-AMP + Diphosphate (R12434). Catalysed by lipoate---protein ligase: B711_0144, B711_0412.
(R)-Lipoate => Enzyme N6-(lipoyl)lysine. ATP + (R)-Lipoate + Lipoyl-carrier protein E2 <=> Enzyme N6-(lipoyl)lysine + AMP + Diphosphate (R12449, EC 6.3.1.20). Catalysed by lipoate---protein ligase: B711_0144, B711_0412.

## Other genes on the map
gcvH (B711_0416): glycine cleavage system H protein [K02437]

## Compounds on the reference map, across all species
CO2; Ammonia; Pyruvate; Acetyl-CoA; 2-Oxoglutarate; Glycine; Thiamin diphosphate; Succinyl-CoA; Tetrahydrofolate; 3-Methyl-2-oxobutanoic acid; 5,10-Methylenetetrahydrofolate; 4-Methyl-2-oxopentanoate; 2-Oxoadipate; Glutaryl-CoA; 2-Methylpropanoyl-CoA; (S)-3-Methyl-2-oxopentanoic acid; [Protein]-S8-aminomethyldihydrolipoyllysine; Octanoyl-CoA; Lipoylprotein; Dihydrolipoate; 3-Methylbutanoyl-CoA; Dihydrolipoylprotein; 2-(alpha-Hydroxyethyl)thiamine diphosphate; 3-Carboxy-1-hydroxypropyl-ThPP; Octanoyl-[acp]; [Dihydrolipoyllysine-residue succinyltransferase] S-glutaryldihydrolipoyllysine; Octanoic acid; Enzyme N6-(lipoyl)lysine; Enzyme N6-(dihydrolipoyl)lysine; 3-Methyl-1-hydroxybutyl-ThPP; [Dihydrolipoyllysine-residue (2-methylpropanoyl)transferase] S-(3-methylbutanoyl)dihydrolipoyllysine; 2-Methyl-1-hydroxypropyl-ThPP; [Dihydrolipoyllysine-residue (2-methylpropanoyl)transferase] S-(2-methylpropanoyl)dihydrolipoyllysine; 2-Methyl-1-hydroxybutyl-ThPP; [Dihydrolipoyllysine-residue (2-methylpropanoyl)transferase] S-(2-methylbutanoyl)dihydrolipoyllysine; (S)-2-Methylbutanoyl-CoA; Lipoyl-AMP; (R)-Lipoate; [Dihydrolipoyllysine-residue succinyltransferase] S-succinyldihydrolipoyllysine; [Dihydrolipoyllysine-residue acetyltransferase] S-acetyldihydrolipoyllysine; [Glycine cleavage system H]-N6-octanoyl-L-lysine; [Lipoyl-carrier protein E2]-N6-octanoyl-L-lysine; Dihydrolipoyl-AMP; 4-Carboxy-1-hydroxybutyryl-ThPP

This pathway is Lipoic acid metabolism - Chlamydia psittaci CP3.
KEGG pathway cpsc00785
Class: Metabolism > Metabolism of cofactors and vitamins

## Modules complete in this genome
Pyruvate oxidation, pyruvate => acetyl-CoA (M00307)

## Related pathways
Citrate cycle (TCA cycle); Fatty acid biosynthesis; Glycine, serine and threonine metabolism; Valine, leucine and isoleucine degradation; Lysine degradation; Pyruvate metabolism
